Cardiolipin Biosynthesis CL(14:1(9Z)/16:0/18:0/20:4(8Z,11Z,14Z,17Z)) (SMP0097242, PW098265)

Organism: Drosophila melanogaster
Category: Metabolite Pathway / Metabolic

Summary
Cardiolipin (CL) is an important component of the inner mitochondrial membrane where it constitutes about 20% of the total lipid composition. It is essential for the optimal function of numerous enzymes that are involved in mitochondrial energy metabolism (Wikipedia). Cardiolipin biosynthesis occurs mainly in the mitochondria, but there also exists an alternative synthesis route for CDP-diacylglycerol that takes place in the endoplasmic reticulum. This second route may supplement this pathway. All membrane-localized enzymes are coloured dark green in the image. First, dihydroxyacetone phosphate (or glycerone phosphate) from glycolysis is used by the cytosolic enzyme glycerol-3-phosphate dehydrogenase [NAD(+)] to synthesize sn-glycerol 3-phosphate. Second, the mitochondrial outer membrane enzyme glycerol-3-phosphate acyltransferase esterifies an acyl-group to the sn-1 position of sn-glycerol 3-phosphate to form 1-acyl-sn-glycerol 3-phosphate (lysophosphatidic acid or LPA). Third, the enzyme 1-acyl-sn-glycerol-3-phosphate acyltransferase converts LPA into phosphatidic acid (PA or 1,2-diacyl-sn-glycerol 3-phosphate) by esterifying an acyl-group to the sn-2 position of the glycerol backbone. PA is then transferred to the inner mitochondrial membrane to continue cardiolipin synthesis. Fourth, magnesium-dependent phosphatidate cytidylyltransferase catalyzes the conversion of PA into CDP-diacylglycerol. Fifth, CDP-diacylglycerol--glycerol-3-phosphate 3-phosphatidyltransferase synthesizes phosphatidylglycerophosphate (PGP). Sixth, phosphatidylglycerophosphatase and protein-tyrosine phosphatase dephosphorylates PGP to form phosphatidylglycerol (PG). Last, cardiolipin synthase catalyzes the synthesis of cardiolipin by transferring a phosphatidyl group from a second CDP-diacylglycerol to PG. It requires a divalent metal cation cofactor.

Proteins
Phosphatidate cytidylyltransferase (CdsA-RA, B6IDT4); BcDNA.GH07066 (mino, Q9Y137); 1-acyl-sn-glycerol-3-phosphate acyltransferase (Agpat1, Q9VYJ4); Glycerol-3-phosphate dehydrogenase [NAD(+)], cytoplasmic (Gpdh, Q9VML0); CDP-diacylglycerol--glycerol-3-phosphate 3-phosphatidyltransferase (PL D, Q9VE36); Phosphatidylglycerophosphatase and protein-tyrosine phosphatase 1 (PTPMT1, Q9VCI6); Probable cardiolipin synthase (CMP-forming) (CLS, Q9VBN4)

Metabolites
CDP-DG(14:1(9Z)/16:0); CDP-DG(18:0/20:4(8Z,11Z,14Z,17Z)); CL(14:1(9Z)/16:0/18:0/20:4(8Z,11Z,14Z,17Z)); Coenzyme A; Cytidine monophosphate; Cytidine triphosphate; Dihydroxyacetone phosphate; Glycerol 3-phosphate; Hydrogen Ion; LPA(14:1(9Z)/0:0); Myristoleoyl-CoA; NAD; NADH; PA(14:1(9Z)/16:0); PG(14:1(9Z)/16:0); PGP(14:1(9Z)/16:0); Palmityl-CoA; Phosphate; Pyrophosphate; Water

Reactions and transport
1. NADH + Dihydroxyacetone phosphate + Hydrogen Ion => NAD + Glycerol 3-phosphate; catalyst: Glycerol-3-phosphate dehydrogenase [NAD(+)], cytoplasmic (Gpdh)
2. Myristoleoyl-CoA + Glycerol 3-phosphate => Coenzyme A + LPA(14:1(9Z)/0:0); catalyst: BcDNA.GH07066 (mino)
3. Palmityl-CoA + LPA(14:1(9Z)/0:0) => Coenzyme A + PA(14:1(9Z)/16:0); catalyst: 1-acyl-sn-glycerol-3-phosphate acyltransferase (Agpat1)
4. Transport: PA(14:1(9Z)/16:0) [Mitochondrial Outer Membrane] => PA(14:1(9Z)/16:0) [Mitochondrial Inner Membrane]
5. Cytidine triphosphate + PA(14:1(9Z)/16:0) => Pyrophosphate + CDP-DG(14:1(9Z)/16:0); catalyst: Phosphatidate cytidylyltransferase (CdsA-RA); EC 2.7.7.41
6. CDP-DG(14:1(9Z)/16:0) + Glycerol 3-phosphate => Cytidine monophosphate + PGP(14:1(9Z)/16:0); catalyst: CDP-diacylglycerol--glycerol-3-phosphate 3-phosphatidyltransferase (PL D); EC 2.7.8.5
7. Water + PGP(14:1(9Z)/16:0) => PG(14:1(9Z)/16:0) + Phosphate; catalyst: Phosphatidylglycerophosphatase and protein-tyrosine phosphatase 1 (PTPMT1)
8. PG(14:1(9Z)/16:0) + CDP-DG(18:0/20:4(8Z,11Z,14Z,17Z)) => CL(14:1(9Z)/16:0/18:0/20:4(8Z,11Z,14Z,17Z)) + Cytidine monophosphate; catalyst: Probable cardiolipin synthase (CMP-forming) (CLS)

Linked pathways
Glycolysis via Dihydroxyacetone phosphate

References
PMID 21676256, PMID 22409430, PMID 21985965, PMID 10731132, PMID 12537568, PMID 12537572